AGORA2 Staphylococcus aureus subsp aureus str JKD6009: Fatty acid oxidation
Organism: Staphylococcus aureus subsp aureus str JKD6009
9 reactions and 8 genes.

1. acetyl-CoA C-acyltransferase (butanoyl-CoA) (r), EC 2.3.1.16
   Acetyl-CoA + Butanoyl-CoA ⇌ 3-Oxohexanoyl-CoA + Coenzyme A  (cytosol)
   Genes: (SA009_RS09570 or SA009_RS03915 or SA009_RS13585) or (SA009_RS13585 or SA009_RS09570)
   MetaNetX MNXR343

2. acetyl-CoA C-acyltransferase (hexanoyl-CoA) (r), EC 2.3.1.16
   Acetyl-CoA + Hexanoyl-CoA (n-C6:0CoA) ⇌ 3-Oxooctanoyl-CoA + Coenzyme A  (cytosol)
   Genes: SA009_RS09570 or SA009_RS13585 or SA009_RS03915
   MetaNetX MNXR344

3. acetyl-CoA C-acyltransferase (octanoyl-CoA) (r), EC 2.3.1.16
   Acetyl-CoA + Octanoyl-CoA (n-C8:0CoA) ⇌ 3-Oxodecanoyl-CoA + Coenzyme A  (cytosol)
   Genes: SA009_RS13585 or SA009_RS03915 or SA009_RS09570
   MetaNetX MNXR345

4. acetyl-CoA C-acyltransferase (decanoyl-CoA) (r), EC 2.3.1.16
   Acetyl-CoA + Decanoyl-CoA (n-C10:0CoA) ⇌ 3-Oxododecanoyl-CoA + Coenzyme A  (cytosol)
   Genes: SA009_RS09570 or SA009_RS03915 or SA009_RS13585
   MetaNetX MNXR346

5. acetyl-CoA C-acyltransferase (dodecanoyl-CoA) (r), EC 2.3.1.16
   Acetyl-CoA + Dodecanoyl-CoA (n-C12:0CoA) ⇌ 3-Oxotetradecanoyl-CoA + Coenzyme A  (cytosol)
   Genes: SA009_RS09570 or SA009_RS13585 or SA009_RS03915
   MetaNetX MNXR347

6. acetyl-CoA C-acyltransferase (tetradecanoyl-CoA) (r), EC 2.3.1.16
   Acetyl-CoA + Tetradecanoyl-CoA (n-C14:0CoA) ⇌ 3-oxopalmitoyl-CoA(4-) + Coenzyme A  (cytosol)
   Genes: SA009_RS13585 or SA009_RS03915 or SA009_RS09570
   MetaNetX MNXR348

7. Acetyl Coenzyme A Carboxylase, EC 6.4.1.2
   Acetyl-CoA + ATP + Bicarbonate → ADP + proton + Malonyl-CoA + hydrogenphosphate  (cytosol)
   Genes: SA009_RS05705 or SA009_RS05700
   Rhea 11311; KEGG R00742; MetaNetX MNXR95219

8. Malonyl Coenzyme A-Acp Transacylase, EC 2.3.1.85
   acyl carrier protein + Malonyl-CoA ⇌ Coenzyme A + Malonyl-[acyl-carrier protein]  (cytosol)
   Genes: SA009_RS10340
   MetaNetX MNXR35619

9. Acetyl Coenzyme A Acp Transacylase, EC 2.3.1.38
   acyl carrier protein + Acetyl-CoA ⇌ Acetyl-ACP + Coenzyme A  (cytosol)
   Genes: SA009_RS10880 and SA009_RS10875
   MetaNetX MNXR35617

Genes: SA009_RS09570, SA009_RS03915, SA009_RS13585, SA009_RS05705, SA009_RS05700, SA009_RS10880, SA009_RS10875, SA009_RS10340